Ricinus_communis_SEED_model (dengxiao01/model_contorl): NAD/NADH phosphorylation and dephosphorylation
Organism: Ricinus communis
3 reactions and 1 gene.
The model file names no subsystems; reactions are grouped by the subsystem or pathway that their identifiers have in BiGG, VMH, KEGG or MetaCyc, so a group may be only a fragment of its pathway.

reaction | equation | compartment | EC | gene rule | PMID
rxn00078_c0: ATP:NADH 2'-phosphotransferase | ATP + NADH => NADPH + ADP + H+ | cytosol_0 | 2.7.1.86 | 30169.m006462 | -
rxn00078_x0: ATP:NADH 2'-phosphotransferase | ATP + NADH => NADPH + ADP + H+ | peroxisome_0 | 2.7.1.86 | 30169.m006462 | -
rxn24404_c0: RXN-7703 | H2O + NADPH <=> NADH + Phosphate | cytosol_0 | 3.1.3.- | unknown gene | -